Pathway: Pyruvate metabolism - Allobosea sp. NBC_00550
KEGG pathway bow00620
Organism: Allobosea sp. NBC_00550 (Prokaryotes > Bacteria > Alphaproteobacteria > Allobosea)
Genes are placed on KEGG's reference pathway by orthology. The organism may not use every step.
Only part of this genome's gene assignments is listed here.
Class: Metabolism > Carbohydrate metabolism

CAM (Crassulacean acid metabolism), dark (module M00168, complete in this genome):
1. Phosphoenolpyruvate + CO2 => Oxaloacetate. Orthophosphate + Oxaloacetate <=> H2O + Phosphoenolpyruvate + CO2 (R00345, EC 4.1.1.31). Catalysed by phosphoenolpyruvate carboxylase: NWE53_08575.
2. Oxaloacetate <=> (S)-Malate. (S)-Malate + NAD+ <=> Oxaloacetate + NADH + H+ (R00342, EC 1.1.1.37). Catalysed by malate dehydrogenase: mdh (NWE53_14050).

Further reactions:
  Pyruvate + Thiamin diphosphate => 2-(alpha-Hydroxyethyl)thiamine diphosphate. Pyruvate + Thiamin diphosphate <=> 2-(alpha-Hydroxyethyl)thiamine diphosphate + CO2 (R00014, EC 1.2.4.1). Catalysed by pyruvate dehydrogenase E1 component subunit alpha: pdhA (NWE53_05955).
  2-(alpha-Hydroxyethyl)thiamine diphosphate + Enzyme N6-(lipoyl)lysine <=> [Dihydrolipoyllysine-residue acetyltransferase] S-acetyldihydrolipoyllysine + Thiamin diphosphate (R03270, EC 1.2.4.1). Catalysed by pyruvate dehydrogenase E1 component subunit alpha: pdhA.
  [Dihydrolipoyllysine-residue acetyltransferase] S-acetyldihydrolipoyllysine <=> Acetyl-CoA + Enzyme N6-(dihydrolipoyl)lysine. Acetyl-CoA + Enzyme N6-(dihydrolipoyl)lysine <=> CoA + [Dihydrolipoyllysine-residue acetyltransferase] S-acetyldihydrolipoyllysine (R02569, EC 2.3.1.12). Catalysed by pyruvate dehydrogenase E2 component (dihydrolipoyllysine-residue acetyltransferase): NWE53_05965.
  Enzyme N6-(dihydrolipoyl)lysine <=> Enzyme N6-(lipoyl)lysine. Enzyme N6-(dihydrolipoyl)lysine + NAD+ <=> Enzyme N6-(lipoyl)lysine + NADH + H+ (R07618, EC 1.8.1.4). Catalysed by dihydrolipoyl dehydrogenase: lpdA (NWE53_05970), lpdA (NWE53_14010), lpdA (NWE53_23030).
  Pyruvate <=> Phosphoenolpyruvate. ATP + Pyruvate + Orthophosphate <=> AMP + Phosphoenolpyruvate + Diphosphate (R00206, EC 2.7.9.1). Catalysed by pyruvate, orthophosphate dikinase: ppdK (NWE53_26745).
  Phosphoenolpyruvate => Pyruvate. ATP + Pyruvate <=> ADP + Phosphoenolpyruvate (R00200, EC 2.7.1.40). Catalysed by pyruvate kinase: pyk (NWE53_16165).
  Acetyl-CoA => (S)-Malate. (S)-Malate + CoA <=> Acetyl-CoA + H2O + Glyoxylate (R00472, EC 2.3.3.9). Catalysed by malate synthase: aceB (NWE53_13410).
  Acetyl-CoA => Malonyl-CoA. ATP + Acetyl-CoA + HCO3- <=> ADP + Orthophosphate + Malonyl-CoA (R00742, EC 6.4.1.2). Catalysed by acetyl-CoA carboxylase, biotin carboxylase subunit: accC (NWE53_04705); acetyl-CoA carboxylase carboxyl transferase subunit beta: accD (NWE53_02895), accD (NWE53_20895); acetyl-CoA carboxylase biotin carboxyl carrier protein: accB (NWE53_04710).
  Acetyl-CoA => alpha-Isopropylmalate. alpha-Isopropylmalate + CoA <=> Acetyl-CoA + 3-Methyl-2-oxobutanoic acid + H2O (R01213, EC 2.3.3.13). Catalysed by 2-isopropylmalate synthase: cimA (NWE53_01550).
  Oxaloacetate <=> Phosphoenolpyruvate. ATP + Oxaloacetate <=> ADP + Phosphoenolpyruvate + CO2 (R00341, EC 4.1.1.49). Catalysed by phosphoenolpyruvate carboxykinase (ATP): NWE53_23160.
  Phosphoenolpyruvate => Pyruvate. Nucleoside triphosphate + Pyruvate <=> NDP + Phosphoenolpyruvate (R02320, EC 2.7.1.40). Catalysed by pyruvate kinase: pyk.
  (S)-Malate <=> Fumarate. (S)-Malate <=> Fumarate + H2O (R01082, EC 4.2.1.2). Catalysed by fumarate hydratase, class II: fumC (NWE53_09770).
  (R)-Lactaldehyde <=> Methylglyoxal. (R)-Lactaldehyde + NAD+ <=> Methylglyoxal + NADH + H+ (R02527, EC 1.1.1.79). Catalysed by glyoxylate/hydroxypyruvate reductase: NWE53_12100, NWE53_19995.

Modules complete in this genome:
  CAM (Crassulacean acid metabolism), dark (M00168)
  CAM (Crassulacean acid metabolism), light (M00169)
